A KEGG organism pathway
Organism: Sphingopyxis sp. YF1 (Prokaryotes > Bacteria > Alphaproteobacteria > Sphingopyxis) (part 5 of 7)
Derived from the reference map by orthology, which does not show that the pathway is active here.

Reaction sequence 83 (genes listed for only part of it):
Step 1: L-Arginine <=> N2-Succinyl-L-arginine. Succinyl-CoA + L-Arginine <=> CoA + N2-Succinyl-L-arginine (R00832, EC 2.3.1.109). Catalysed by arginine N-succinyltransferase: EAO27_03575.
Step 2: N2-Succinyl-L-arginine <=> N2-Succinyl-L-ornithine. N2-Succinyl-L-arginine + 2 H2O <=> N2-Succinyl-L-ornithine + CO2 + 2 Ammonia (R04189, EC 3.5.3.23). Catalysed by succinylarginine dihydrolase: EAO27_03570.
Step 3: N2-Succinyl-L-ornithine <=> N-Succinyl-L-glutamate 5-semialdehyde. Reaction R04217. No gene is listed for this step.
Step 4: N-Succinyl-L-glutamate 5-semialdehyde <=> N-Succinyl-L-glutamate. N-Succinyl-L-glutamate 5-semialdehyde + NAD+ + H2O <=> N-Succinyl-L-glutamate + NADH + H+ (R05049, EC 1.2.1.71). Catalysed by succinylglutamic semialdehyde dehydrogenase: astD (EAO27_05845).
Step 5: N-Succinyl-L-glutamate <=> L-Glutamate. Reaction R00411. No gene is listed for this step.

Reaction sequence 84 (genes listed for only part of it):
Step 1: GMP <=> Guanosine. GMP + H2O <=> Guanosine + Orthophosphate (R01227, EC 3.1.3.5). Catalysed by 5'/3'-nucleotidase: surE.
Step 2: Guanosine <=> Guanine. Guanosine + Orthophosphate <=> Guanine + alpha-D-Ribose 1-phosphate (R02147, EC 2.4.2.1). Catalysed by purine-nucleoside/S-methyl-5'-thioadenosine phosphorylase / adenosine deaminase: pgeF.
Step 3: Guanine <=> Xanthine. Guanine + H2O <=> Xanthine + Ammonia (R01676, EC 3.5.4.3). Catalysed by guanine deaminase: EAO27_15180.
Step 4: Xanthine <=> Urate. Reaction R02103 or R02107. No gene is listed for this step.

Reaction sequence 85 (genes listed for only part of it):
Step 1: 5-(2-Hydroxyethyl)-4-methylthiazole <=> 4-Methyl-5-(2-phosphooxyethyl)thiazole. Reaction R04448. No gene is listed for this step.
Step 2: New starting compound: 4-Amino-5-hydroxymethyl-2-methylpyrimidine <=> 4-Amino-2-methyl-5-(phosphooxymethyl)pyrimidine. ATP + 4-Amino-5-hydroxymethyl-2-methylpyrimidine <=> ADP + 4-Amino-2-methyl-5-(phosphooxymethyl)pyrimidine (R03471, EC 2.7.1.49). Catalysed by hydroxymethylpyrimidine/phosphomethylpyrimidine kinase: thiD.
Step 3: 4-Amino-2-methyl-5-(phosphooxymethyl)pyrimidine <=> 4-Amino-5-hydroxymethyl-2-methylpyrimidine diphosphate. Reaction R04509 (thiD), as in step 7 of reaction sequence 67.
Step 4: 4-Amino-5-hydroxymethyl-2-methylpyrimidine diphosphate + 4-Methyl-5-(2-phosphooxyethyl)thiazole <=> Thiamin monophosphate. 4-Amino-5-hydroxymethyl-2-methylpyrimidine diphosphate + 4-Methyl-5-(2-phosphooxyethyl)thiazole <=> Diphosphate + Thiamin monophosphate (R03223, EC 2.5.1.3). Catalysed by thiamine-phosphate pyrophosphorylase: EAO27_07755, EAO27_17515.

Reaction sequence 86 (genes listed for only part of it):
Step 1: Dimethylallyl diphosphate + Isopentenyl diphosphate <=> Geranyl diphosphate. Dimethylallyl diphosphate + Isopentenyl diphosphate <=> Diphosphate + Geranyl diphosphate (R01658, EC 2.5.1.1). Catalysed by farnesyl diphosphate synthase: EAO27_02475.
Step 2: Geranyl diphosphate + Isopentenyl diphosphate <=> trans,trans-Farnesyl diphosphate. Geranyl diphosphate + Isopentenyl diphosphate <=> Diphosphate + trans,trans-Farnesyl diphosphate (R02003, EC 2.5.1.10). Catalysed by farnesyl diphosphate synthase: EAO27_02475.
Step 3: trans,trans-Farnesyl diphosphate + Isopentenyl diphosphate <=> Geranylgeranyl diphosphate. Reaction R02061. No gene is listed for this step.

Reaction sequence 87 (genes listed for only part of it):
Step 1: D-Glucose 1-phosphate <=> CDP-glucose. CTP + D-Glucose 1-phosphate <=> Diphosphate + CDP-glucose (R00956, EC 2.7.7.33). Catalysed by glucose-1-phosphate cytidylyltransferase: rfbF (EAO27_08215).
Step 2: CDP-glucose <=> CDP-4-dehydro-6-deoxy-D-glucose. CDP-glucose <=> CDP-4-dehydro-6-deoxy-D-glucose + H2O (R02426, EC 4.2.1.45). Catalysed by CDP-glucose 4,6-dehydratase: rfbG (EAO27_08220).
Step 3: CDP-4-dehydro-6-deoxy-D-glucose <=> CDP-4-dehydro-3,6-dideoxy-D-glucose. Reaction R03391 or R03392. No gene is listed for this step.
Step 4: CDP-4-dehydro-3,6-dideoxy-D-glucose <=> CDP-abequose. Reaction R08711. No gene is listed for this step.

Reaction sequence 88 (genes listed for only part of it):
Step 1: Lycopene <=> delta-Carotene. Reaction R06963. No gene is listed for this step.
Step 2: delta-Carotene <=> alpha-Carotene (R06962, EC 5.5.1.19). Catalysed by lycopene beta-cyclase: crtY.
Step 3: alpha-Carotene <=> Zeinoxanthin. alpha-Carotene + 2 Reduced ferredoxin + H+ + Oxygen <=> Zeinoxanthin + 2 Oxidized ferredoxin + H2O (R07530, EC 1.14.15.24). Catalysed by beta-carotene 3-hydroxylase: EAO27_02110.
Step 4: Zeinoxanthin <=> Lutein. Reaction R07531. No gene is listed for this step.

Reaction sequence 89 (genes listed for only part of it):
Step 1: S,S-Dimethyl-beta-propiothetin <=> 3-(Methylthio)propanoate. Reaction R10333. No gene is listed for this step.
Step 2: 3-(Methylthio)propanoate <=> 3-(Methylthio)propanoyl-CoA. ATP + 3-(Methylthio)propanoate + CoA <=> AMP + Diphosphate + 3-(Methylthio)propanoyl-CoA (R10820, EC 6.2.1.44). Catalysed by 3-(methylthio)propionyl---CoA ligase: EAO27_09150, EAO27_09985.
Step 3: 3-(Methylthio)propanoyl-CoA <=> 3-(Methylthio)acryloyl-CoA. 3-(Methylthio)propanoyl-CoA + Acceptor <=> 3-(Methylthio)acryloyl-CoA + Reduced acceptor (R11130, EC 1.3.99.41). Catalysed by 3-(methylsulfanyl)propanoyl-CoA dehydrogenase: EAO27_00460, EAO27_07120.
Step 4: 3-(Methylthio)acryloyl-CoA <=> Methanethiol + Acetaldehyde. Reaction R10936. No gene is listed for this step.

Reaction sequence 90 (genes listed for only part of it):
Step 1: 1,6-Anhydro-N-acetyl-beta-muramate <=> N-Acetylmuramic acid 6-phosphate. Reaction R12755. No gene is listed for this step.
Step 2: N-Acetylmuramic acid 6-phosphate <=> N-Acetylmuramate. Reaction R11785. No gene is listed for this step.
Step 3: N-Acetylmuramate <=> N-Acetylmuramic acid alpha-1-phosphate. N-Acetylmuramate + ATP <=> N-Acetylmuramic acid alpha-1-phosphate + ADP (R11024, EC 2.7.1.221). Catalysed by N-acetylmuramate 1-kinase: EAO27_15355.
Step 4: N-Acetylmuramic acid alpha-1-phosphate <=> UDP-N-acetylmuramate. N-Acetylmuramic acid alpha-1-phosphate + UTP <=> UDP-N-acetylmuramate + Diphosphate (R11025, EC 2.7.7.99). Catalysed by N-acetyl-alpha-D-muramate 1-phosphate uridylyltransferase: EAO27_15350.

Further reactions:
  (25R)-3alpha,7alpha,12alpha-Trihydroxy-5beta-cholestan-26-oyl-CoA <=> (25S)-3alpha,7alpha,12alpha-Trihydroxy-5beta-cholestan-26-oyl-CoA (R08734, EC 5.1.99.4). Catalysed by alpha-methylacyl-CoA racemase: EAO27_09595, EAO27_19295.
  (25R)-3alpha,7alpha-Dihydroxy-5beta-cholestanoyl-CoA <=> (25S)-3alpha,7alpha-Dihydroxy-5beta-cholestanoyl-CoA (R08739, EC 5.1.99.4). Catalysed by alpha-methylacyl-CoA racemase: EAO27_09595, EAO27_19295.
  4-Hydroxybutyryl-CoA <=> Crotonoyl-CoA. 4-Hydroxybutyryl-CoA <=> Crotonoyl-CoA + H2O (R10782, EC 4.2.1.120). Catalysed by 4-hydroxybutyryl-CoA dehydratase / vinylacetyl-CoA-Delta-isomerase: EAO27_00400.
  2-Hydroxymuconate <=> gamma-Oxalocrotonate (R03966, EC 5.3.2.6). Catalysed by 4-oxalocrotonate tautomerase: EAO27_00615, EAO27_18370.
  2-Hydroxy-2,4-pentadienoate <=> 4-Hydroxy-2-oxopentanoate. 2-Hydroxy-2,4-pentadienoate + H2O <=> 4-Hydroxy-2-oxopentanoate (R02601, EC 4.2.1.80). Catalysed by 2-keto-4-pentenoate hydratase: EAO27_20000.
  2-Hydroxy-5-methyl-cis,cis-muconate <=> 2-Oxo-5-methyl-cis-muconate (R05389, EC 5.3.2.6). Catalysed by 4-oxalocrotonate tautomerase: EAO27_00615, EAO27_18370.
  3-Oxo-OPC8-CoA <=> OPC6-CoA. OPC6-CoA + Acetyl-CoA <=> CoA + 3-Oxo-OPC8-CoA (R07891, EC 2.3.1.16). Catalysed by acetyl-CoA acyltransferase: EAO27_01785, EAO27_16330.
  3-Oxo-OPC6-CoA <=> OPC4-CoA. OPC4-CoA + Acetyl-CoA <=> CoA + 3-Oxo-OPC6-CoA (R07895, EC 2.3.1.16). Catalysed by acetyl-CoA acyltransferase: EAO27_01785, EAO27_16330.
  3-Oxo-OPC4-CoA <=> (+)-7-Isojasmonic acid CoA. (+)-7-Isojasmonic acid CoA + Acetyl-CoA <=> CoA + 3-Oxo-OPC4-CoA (R07899, EC 2.3.1.16). Catalysed by acetyl-CoA acyltransferase: EAO27_01785, EAO27_16330.
  2-Oxoglutarate <=> L-Glutamate. L-Glutamate + NADP+ + H2O <=> 2-Oxoglutarate + Ammonia + NADPH + H+ (R00248, EC 1.4.1.13, 1.4.1.4). Catalysed by glutamate dehydrogenase (NADP+): EAO27_05595, EAO27_20070; glutamate synthase (NADPH) large chain: EAO27_12985; glutamate synthase (NADPH) small chain: EAO27_12975.
  5'-Methylthioadenosine <=> 5-Methylthio-D-ribose. 5'-Methylthioadenosine + H2O <=> Adenine + 5-Methylthio-D-ribose (R01401, EC 3.2.2.9). Catalysed by adenosylhomocysteine nucleosidase: EAO27_15950.
  5'-Methylthioadenosine <=> S-Methyl-5-thio-D-ribose 1-phosphate. 5'-Methylthioadenosine + Orthophosphate <=> Adenine + S-Methyl-5-thio-D-ribose 1-phosphate (R01402, EC 2.4.2.28). Catalysed by purine-nucleoside/S-methyl-5'-thioadenosine phosphorylase / adenosine deaminase: pgeF.
  5-Oxopentanoate <=> Glutarate. 5-Oxopentanoate + NAD+ + H2O <=> Glutarate + NADH + H+ (R02401, EC 1.2.1.20). Catalysed by succinate-semialdehyde dehydrogenase / glutarate-semialdehyde dehydrogenase: EAO27_01935.
  Glutarate <=> Glutaryl-CoA. Glutarate + Succinyl-CoA <=> Glutaryl-CoA + Succinate (R13035, EC 2.8.3.-). Catalysed by glutaryl-CoA transferase: EAO27_18135.
  Glutaryl-CoA <=> Crotonoyl-CoA. Glutaryl-CoA + Electron-transferring flavoprotein <=> Crotonoyl-CoA + Reduced electron-transferring flavoprotein + CO2 (R02488, EC 1.3.8.6). Catalysed by glutaryl-CoA dehydrogenase: EAO27_13895, EAO27_18130.
  L-2-Aminoadipate 6-semialdehyde <=> L-2-Aminoadipate (R13037). Catalysed by L-aminoadipate-semialdehyde dehydrogenase: EAO27_12700, EAO27_14685.
  Hydrogenobyrinate a,c diamide <=> Cob(II)yrinate a,c diamide. Hydrogenobyrinate a,c diamide + Cobalt ion + ATP + H2O <=> Cob(II)yrinate a,c diamide + Orthophosphate + ADP + H+ (R05227, EC 6.6.1.2). Catalysed by cobaltochelatase CobS: cobS (EAO27_11975); cobaltochelatase CobT: cobT (EAO27_11995).
  Hydroxypyruvate <=> D-Glycerate. D-Glycerate + NAD+ <=> Hydroxypyruvate + NADH + H+ (R01388, EC 1.1.1.26). Catalysed by glyoxylate reductase: EAO27_05865.
  2-Phosphoglycolate <=> Glycolate. 2-Phosphoglycolate + H2O <=> Glycolate + Orthophosphate (R01334, EC 3.1.3.18). Catalysed by phosphoglycolate phosphatase: EAO27_07245.
  Glycolate + Oxygen <=> Glyoxylate + Hydrogen peroxide (R00475, EC 1.1.3.15). Catalysed by glycolate dehydrogenase FAD-linked subunit: EAO27_14095; glycolate dehydrogenase FAD-binding subunit: EAO27_14090; glycolate dehydrogenase iron-sulfur subunit: EAO27_14085.
  Demethylmenaquinol <=> Menaquinol. Demethylmenaquinol + S-Adenosyl-L-methionine <=> Menaquinol + S-Adenosyl-L-homocysteine (R09736, EC 2.1.1.163). Catalysed by demethylmenaquinone methyltransferase / 2-methoxy-6-polyprenyl-1,4-benzoquinol methylase: EAO27_20580.
  trans-Cinnamate <=> cis-3-(3-Carboxyethenyl)-3,5-cyclohexadiene-1,2-diol. trans-Cinnamate + Oxygen + NADH + H+ <=> cis-3-(3-Carboxyethenyl)-3,5-cyclohexadiene-1,2-diol + NAD+ (R06783, EC 1.14.12.19). Catalysed by 3-phenylpropionate/trans-cinnamate dioxygenase ferredoxin reductase component: EAO27_03395.
  4-Methylbenzyl alcohol <=> p-Tolualdehyde. 4-Methylbenzyl alcohol + NAD+ <=> p-Tolualdehyde + NADH + H+ (R05282, EC 1.1.1.90). Catalysed by aryl-alcohol dehydrogenase: EAO27_16870.
  2-Methylbenzyl alcohol <=> 2-Methylbenzaldehyde. 2-Methylbenzyl alcohol + NAD+ <=> 2-Methylbenzaldehyde + NADH + H+ (R05348, EC 1.1.1.90). Catalysed by aryl-alcohol dehydrogenase: EAO27_16870.
  3-Methylbenzyl alcohol <=> 3-Methylbenzaldehyde. 3-Methylbenzyl alcohol + NAD+ <=> 3-Methylbenzaldehyde + NADH + H+ (R05347, EC 1.1.1.90). Catalysed by aryl-alcohol dehydrogenase: EAO27_16870.
  Coproporphyrin III <=> Fe-coproporphyrin III. Fe-coproporphyrin III + 2 H+ <=> Coproporphyrin III + Fe2+ (R11329, EC 4.99.1.9). Catalysed by protoporphyrin/coproporphyrin ferrochelatase: EAO27_04855, EAO27_16780.
  L-Galactose <=> L-Galactono-1,4-lactone. L-Galactose + NAD+ <=> L-Galactono-1,4-lactone + NADH + H+ (R07675, EC 1.1.1.122). Catalysed by D-threo-aldose 1-dehydrogenase: EAO27_00335.
  Glycine <=> 5-Aminolevulinate. Succinyl-CoA + Glycine <=> 5-Aminolevulinate + CoA + CO2 (R00830, EC 2.3.1.37). Catalysed by 5-aminolevulinate synthase: hemA (EAO27_05665).
  Anthraniloyl-CoA <=> 2-Methylquinolin-4-ol. Anthraniloyl-CoA + 2 Malonyl-CoA <=> 2-Methylquinolin-4-ol + 3 CO2 + 3 CoA (R12049, EC 2.3.1.-). Catalysed by acyl carrier protein: EAO27_11210, EAO27_14440.
  Indoleglycerol phosphate <=> Indole. Indoleglycerol phosphate <=> Indole + D-Glyceraldehyde 3-phosphate (R02340, EC 4.2.1.20). Catalysed by tryptophan synthase alpha chain: EAO27_08960; tryptophan synthase beta chain: trpB.
  Nitric oxide <=> Nitrous oxide. 2 Nitric oxide + 2 Ferrocytochrome c + 2 H+ <=> Nitrous oxide + 2 Ferricytochrome c + H2O (R00294, EC 1.7.2.5). Catalysed by nitric oxide reductase subunit B: EAO27_05945.
  Acetate <=> Acetyl-CoA. ATP + Acetate + CoA <=> AMP + Diphosphate + Acetyl-CoA (R00235, EC 6.2.1.1). Catalysed by acetyl-CoA synthetase: acs (EAO27_14690).
  D-Glucose 1-phosphate <=> UDP-glucose. UTP + D-Glucose 1-phosphate <=> Diphosphate + UDP-glucose (R00289, EC 2.7.7.9). Catalysed by UTP--glucose-1-phosphate uridylyltransferase: galU (EAO27_01845).
  L-Gulonate <=> L-Gulono-1,4-lactone. L-Gulono-1,4-lactone + H2O <=> L-Gulonate (R02933, EC 3.1.1.17). Catalysed by gluconolactonase: EAO27_01925, EAO27_09460.
  5,10-Methylenetetrahydrofolate <=> 5-Methyltetrahydrofolate. 5-Methyltetrahydrofolate + NAD+ <=> 5,10-Methylenetetrahydrofolate + NADH + H+ (R07168, EC 1.5.1.54). Catalysed by methylenetetrahydrofolate reductase (NADH): EAO27_14370.
  Thiamin monophosphate <=> Thiamine. Thiamin monophosphate + H2O <=> Thiamine + Orthophosphate (R02135, EC 3.1.3.1). Catalysed by alkaline phosphatase: EAO27_14865.
  2-trans,6-trans-Farnesal <=> Farnesoic acid. 2-trans,6-trans-Farnesal + NAD+ + H2O <=> Farnesoic acid + NADH + H+ (R08146, EC 1.2.1.3). Catalysed by aldehyde dehydrogenase (NAD+): EAO27_09260, EAO27_09425, EAO27_13075, EAO27_15325.
  L-Threonine <=> 2-Oxobutanoate. L-Threonine <=> 2-Oxobutanoate + Ammonia (R00996, EC 4.3.1.19). Catalysed by threonine dehydratase: EAO27_05640, EAO27_13730.
  S-Adenosyl-L-homocysteine <=> S-Ribosyl-L-homocysteine. S-Adenosyl-L-homocysteine + H2O <=> S-Ribosyl-L-homocysteine + Adenine (R00194, EC 3.2.2.9). Catalysed by adenosylhomocysteine nucleosidase: EAO27_15950.
  L-Serine <=> O-Acetyl-L-serine. L-Serine + Acetyl-CoA <=> O-Acetyl-L-serine + CoA (R00586, EC 2.3.1.30). Catalysed by serine O-acetyltransferase: cysE (EAO27_06480).
  Ammonia <=> L-Glutamine. ATP + L-Glutamate + Ammonia <=> ADP + Orthophosphate + L-Glutamine (R00253, EC 6.3.1.2). Catalysed by glutamine synthetase: glnA (EAO27_01030).
  (2R)-3-Sulfolactate <=> 3-Sulfopyruvate. (2R)-3-Sulfolactate + NAD+ <=> 3-Sulfopyruvate + NADH + H+ (R07136, EC 1.1.1.37). Catalysed by malate dehydrogenase: mdh.
  3-Oxopropanoate <=> Acetyl-CoA. 3-Oxopropanoate + CoA + NAD+ <=> Acetyl-CoA + CO2 + NADH + H+ (R00705, EC 1.2.1.18, 1.2.1.27). Catalysed by malonate-semialdehyde dehydrogenase (acetylating) / methylmalonate-semialdehyde dehydrogenase: EAO27_18900.
  3-Oxopropanoate <=> Acetyl-CoA. 3-Oxopropanoate + CoA + NADP+ <=> Acetyl-CoA + CO2 + NADPH + H+ (R00706, EC 1.2.1.18). Catalysed by malonate-semialdehyde dehydrogenase (acetylating) / methylmalonate-semialdehyde dehydrogenase: EAO27_18900.
  2-Hydroxycyclohexane-1-carbonyl-CoA <=> 2-Oxocyclohexane-1-carbonyl-CoA. 2-Hydroxycyclohexane-1-carbonyl-CoA + NAD+ <=> 2-Oxocyclohexane-1-carbonyl-CoA + NADH + H+ (R05582, EC 1.1.1.-). Catalysed by 2-hydroxycyclohexanecarboxyl-CoA dehydrogenase: EAO27_14055.
  D-Altronate <=> 2-Dehydro-3-deoxy-D-gluconate. D-Altronate <=> 2-Dehydro-3-deoxy-D-gluconate + H2O (R01540, EC 4.2.1.7). Catalysed by altronate dehydratase large subunit: EAO27_00370.
  Acetoacetate <=> (R)-3-Hydroxybutanoate. (R)-3-Hydroxybutanoate + NAD+ <=> Acetoacetate + NADH + H+ (R01361, EC 1.1.1.30). Catalysed by 3-hydroxybutyrate dehydrogenase: EAO27_06640.
  3-Aminopropanal <=> beta-Alanine. 3-Aminopropanal + NAD+ + H2O <=> beta-Alanine + NADH + H+ (R00904, EC 1.2.1.3). Catalysed by aldehyde dehydrogenase (NAD+): EAO27_09260, EAO27_09425, EAO27_13075, EAO27_15325.
  8-Amino-7-(carboxyamino)nonanoate <=> Dethiobiotin. 8-Amino-7-(carboxyamino)nonanoate + ATP <=> Dethiobiotin + ADP + Orthophosphate (R12934, EC 6.3.3.3). Catalysed by dethiobiotin synthetase: bioD.
  L-Histidine <=> Hercynine. L-Histidine + 3 S-Adenosyl-L-methionine + H+ <=> Hercynine + 3 S-Adenosyl-L-homocysteine (R01169, EC 2.1.1.44). Catalysed by L-histidine Nalpha-methyltransferase: egtD (EAO27_19060).
  1D-myo-Inositol 3-phosphate <=> myo-Inositol. 1D-myo-Inositol 3-phosphate + H2O <=> myo-Inositol + Orthophosphate (R01187, EC 3.1.3.25). Catalysed by myo-inositol-1(or 4)-monophosphatase: EAO27_07780, EAO27_15025.
  N4-Acetylaminobutanal <=> 4-Acetamidobutanoate. N4-Acetylaminobutanal + NAD+ + H2O <=> 4-Acetamidobutanoate + NADH + H+ (R05050, EC 1.2.1.3). Catalysed by aldehyde dehydrogenase (NAD+): EAO27_09260, EAO27_09425, EAO27_13075, EAO27_15325.
  6-Phospho-D-gluconate <=> 2-Dehydro-3-deoxy-6-phospho-D-gluconate. 6-Phospho-D-gluconate <=> 2-Dehydro-3-deoxy-6-phospho-D-gluconate + H2O (R02036, EC 4.2.1.12). Catalysed by phosphogluconate dehydratase: EAO27_02835.
  sn-Glycerol 3-phosphate <=> 1-Acyl-sn-glycerol 3-phosphate. sn-Glycerol 3-phosphate + Acyl-CoA <=> 1-Acyl-sn-glycerol 3-phosphate + CoA (R00851, EC 2.3.1.15). Catalysed by glycerol-3-phosphate O-acyltransferase: EAO27_02850.
  1-Acyl-sn-glycerol 3-phosphate <=> Phosphatidate. Phosphatidate + CoA <=> 1-Acyl-sn-glycerol 3-phosphate + Acyl-CoA (R02241, EC 2.3.1.51). Catalysed by 1-acyl-sn-glycerol-3-phosphate acyltransferase: EAO27_18845; TAG lipase / steryl ester hydrolase / phospholipase A2 / LPA acyltransferase: EAO27_02860.
  1,2-Diacyl-sn-glycerol <=> Triacylglycerol. Triacylglycerol + CoA <=> 1,2-Diacyl-sn-glycerol + Acyl-CoA (R02251, EC 2.3.1.20). Catalysed by wax synthase / diacylglycerol O-acyltransferase: EAO27_02855, EAO27_15235.
  dTDP-4-oxo-6-deoxy-D-glucose <=> dTDP-4-dehydro-beta-L-rhamnose (R06514, EC 5.1.3.13). Catalysed by dTDP-4-dehydrorhamnose 3,5-epimerase: EAO27_08225.
  2,5-Dioxopentanoate <=> 2-Oxoglutarate. 2,5-Dioxopentanoate + NADP+ + H2O <=> 2-Oxoglutarate + NADPH + H+ (R00264, EC 1.2.1.3). Catalysed by aldehyde dehydrogenase (NAD+): EAO27_09260, EAO27_09425, EAO27_13075, EAO27_15325.
  (S)-1-Pyrroline-5-carboxylate <=> L-Proline. L-Proline + NAD+ <=> (S)-1-Pyrroline-5-carboxylate + NADH + H+ (R01248, EC 1.5.1.2). Catalysed by pyrroline-5-carboxylate reductase: proC.
  UDP-N-acetyl-D-galactosamine <=> UDP-N-acetyl-D-galactosaminuronic acid. UDP-N-acetyl-D-galactosamine + 2 NAD+ + H2O <=> UDP-N-acetyl-D-galactosaminuronic acid + 2 NADH + 2 H+ (R06894, EC 1.1.1.-). Catalysed by UDP-N-acetyl-D-glucosamine/UDP-N-acetyl-D-galactosamine dehydrogenase: EAO27_08185.
  Canthaxanthin <=> Phoenicoxanthin. Canthaxanthin + 2 Reduced ferredoxin + H+ + Oxygen <=> Phoenicoxanthin + 2 Oxidized ferredoxin + H2O (R07568, EC 1.14.15.24). Catalysed by beta-carotene 3-hydroxylase: EAO27_02110.
  Phoenicoxanthin <=> Astaxanthin. Phoenicoxanthin + 2 Reduced ferredoxin + H+ + Oxygen <=> Astaxanthin + 2 Oxidized ferredoxin + H2O (R07572, EC 1.14.15.24). Catalysed by beta-carotene 3-hydroxylase: EAO27_02110.
  Prephenate <=> 3-(4-Hydroxyphenyl)pyruvate. Prephenate + NAD+ <=> 3-(4-Hydroxyphenyl)pyruvate + CO2 + NADH + H+ (R01728, EC 1.3.1.12). Catalysed by cyclohexadieny/prephenate dehydrogenase: EAO27_18170.
  Succinate semialdehyde <=> Succinate. Succinate semialdehyde + NAD+ + H2O <=> Succinate + NADH + H+ (R00713, EC 1.2.1.16). Catalysed by succinate-semialdehyde dehydrogenase / glutarate-semialdehyde dehydrogenase: EAO27_01935.
  Succinate semialdehyde <=> Succinate. Succinate semialdehyde + NADP+ + H2O <=> Succinate + NADPH + H+ (R00714, EC 1.2.1.16, 1.2.1.79). Catalysed by succinate-semialdehyde dehydrogenase / glutarate-semialdehyde dehydrogenase: EAO27_01935.
  L-Arogenate <=> L-Tyrosine. L-Arogenate + NAD+ <=> L-Tyrosine + CO2 + NADH + H+ (R00732, EC 1.3.1.43). Catalysed by cyclohexadieny/prephenate dehydrogenase: EAO27_18170.
  Benzyl alcohol <=> Benzaldehyde. Benzyl alcohol + NAD+ <=> Benzaldehyde + NADH + H+ (R01763, EC 1.1.1.90). Catalysed by aryl-alcohol dehydrogenase: EAO27_16870.
  L-Arogenate <=> L-Phenylalanine. L-Arogenate <=> L-Phenylalanine + H2O + CO2 (R00691, EC 4.2.1.51). Catalysed by prephenate dehydratase: EAO27_12080.
  D-Arginine <=> 5-Guanidino-2-oxopentanoate. D-Arginine + Acceptor + H2O <=> 5-Guanidino-2-oxopentanoate + Ammonia + Reduced acceptor (R11018, EC 1.4.99.6). Catalysed by D-arginine dehydrogenase: EAO27_04670, EAO27_05235, EAO27_19340.
  Hexadecanoic acid <=> Palmitoyl-CoA. ATP + Hexadecanoic acid + CoA <=> AMP + Palmitoyl-CoA + Diphosphate (R01280, EC 6.2.1.3). Catalysed by long-chain-fatty-acid---CoA ligase: EAO27_01130, EAO27_09380, EAO27_09550, EAO27_11780, EAO27_13795, EAO27_16880, EAO27_19300.
  Ubiquinone + NADH + H+ => Ubiquinol + NAD+. Ubiquinone + NADH + H+ + 4 H+ <=> Ubiquinol + NAD+ + 4 H+ (R11945, EC 7.1.1.2). Catalysed by NADH-quinone oxidoreductase subunit E: EAO27_07810; NADH-quinone oxidoreductase subunit F: nuoF (EAO27_07815); NADH-quinone oxidoreductase subunit G: EAO27_07825; NADH-quinone oxidoreductase subunit H: nuoH (EAO27_07830); NADH-quinone oxidoreductase subunit I: nuoI (EAO27_07835); NADH-quinone oxidoreductase subunit J: EAO27_07840; NADH-quinone oxidoreductase subunit K: nuoK (EAO27_07845); NADH-quinone oxidoreductase subunit L: EAO27_07850; NADH-quinone oxidoreductase subunit M: EAO27_07855; NADH-quinone oxidoreductase subunit N: nuoN (EAO27_07860).
  D-Ribose 5-phosphate <=> 5-Phospho-alpha-D-ribose 1-diphosphate. ATP + D-Ribose 5-phosphate <=> AMP + 5-Phospho-alpha-D-ribose 1-diphosphate (R01049, EC 2.7.6.1). Catalysed by ribose-phosphate pyrophosphokinase: EAO27_17555.
  2-Oxoadipate <=> Glutaryl-CoA. 2-Oxoadipate + CoA + NAD+ <=> Glutaryl-CoA + CO2 + NADH + H+ (R01933, EC 1.2.1.-). Catalysed by dihydrolipoyl dehydrogenase: lpdA; 2-oxoglutarate dehydrogenase E2 component (dihydrolipoamide succinyltransferase): odhB.
  Malonyl-[acyl-carrier protein] + Hexadecanoyl-[acp] <=> 3-Oxostearoyl-[acp]. Hexadecanoyl-[acp] + Malonyl-[acyl-carrier protein] <=> 3-Oxostearoyl-[acp] + Acyl-carrier protein + CO2 (R07762, EC 2.3.1.179). Catalysed by 3-oxoacyl-[acyl-carrier-protein] synthase II: fabF.
  3-Oxostearoyl-[acp] <=> (3R)-3-Hydroxyoctadecanoyl-[acyl-carrier protein]. 3-Oxostearoyl-[acp] + NADPH + H+ <=> (3R)-3-Hydroxyoctadecanoyl-[acyl-carrier protein] + NADP+ (R07763, EC 1.1.1.100). Catalysed by 3-oxoacyl-[acyl-carrier protein] reductase: EAO27_00550, EAO27_03225, EAO27_05560, EAO27_06130, EAO27_09370, EAO27_09375, EAO27_09390, fabG, EAO27_15100, EAO27_17385, EAO27_20025, EAO27_20295.
  (3R)-3-Hydroxyoctadecanoyl-[acyl-carrier protein] <=> (2E)-Octadecenoyl-[acp]. (3R)-3-Hydroxyoctadecanoyl-[acyl-carrier protein] <=> (2E)-Octadecenoyl-[acp] + H2O (R07764, EC 2.3.1.-, 4.2.1.-). Catalysed by 3-hydroxyacyl-[acyl-carrier-protein] dehydratase: fabZ.
  (2E)-Octadecenoyl-[acp] <=> Octadecanoyl-[acyl-carrier protein]. (2E)-Octadecenoyl-[acp] + NADH + H+ <=> Octadecanoyl-[acyl-carrier protein] + NAD+ (R07765, EC 1.3.1.9). Catalysed by enoyl-[acyl-carrier protein] reductase I: fabI; enoyl-[acyl-carrier protein] reductase II: EAO27_02805.
  Retinol <=> Retinal. Retinol + NAD+ <=> Retinal + NADH + H+ (R02124, EC 1.1.1.1). Catalysed by S-(hydroxymethyl)glutathione dehydrogenase / alcohol dehydrogenase: EAO27_13300, EAO27_18975; alcohol dehydrogenase, propanol-preferring: EAO27_19975.
  Links beta-Carotene and Zeaxanthin. beta-Carotene + 4 Reduced ferredoxin + 2 H+ + 2 Oxygen <=> Zeaxanthin + 4 Oxidized ferredoxin + 2 H2O (R09747, EC 1.14.15.24). Catalysed by beta-carotene 3-hydroxylase: EAO27_02110.
  CoA <=> Acyl-carrier protein. CoA + Apo-[acyl-carrier protein] <=> Adenosine 3',5'-bisphosphate + Acyl-carrier protein (R01625, EC 2.7.8.7). Catalysed by holo-[acyl-carrier protein] synthase: EAO27_04525.
  Pantetheine 4'-phosphate <=> Dephospho-CoA. Dephospho-CoA + H2O <=> Pantetheine 4'-phosphate + AMP (R03036, EC 3.6.1.9). Catalysed by nucleoside triphosphate diphosphatase: EAO27_08320.
  Acetoacetyl-CoA <=> (S)-3-Hydroxybutanoyl-CoA. (S)-3-Hydroxybutanoyl-CoA + NADP+ <=> Acetoacetyl-CoA + NADPH + H+ (R01976, EC 1.1.1.157). Catalysed by 3-hydroxybutyryl-CoA dehydrogenase: EAO27_19065.
  (R)-3-Hydroxybutanoyl-CoA <=> Poly-beta-hydroxybutyrate. n (R)-3-Hydroxybutanoyl-CoA <=> Poly-beta-hydroxybutyrate + n CoA (R04254, EC 2.3.1.304). Catalysed by poly[(R)-3-hydroxyalkanoate] polymerase subunit PhaC: phaC (EAO27_12165).
  Poly-beta-hydroxybutyrate <=> (R)-3-((R)-3-Hydroxybutanoyloxy)butanoate. Poly-beta-hydroxybutyrate + H2O <=> Poly[(R)-3-hydroxybutanoate]x + (R)-3-((R)-3-Hydroxybutanoyloxy)butanoate (R05118, EC 3.1.1.75). Catalysed by poly(3-hydroxybutyrate) depolymerase: phaZ (EAO27_01740).
  3-Oxopropanoate <=> beta-Alanine. L-Alanine + 3-Oxopropanoate <=> Pyruvate + beta-Alanine (R00907, EC 2.6.1.18). Catalysed by beta-alanine--pyruvate transaminase: EAO27_05175.
  Propanoyl-CoA <=> 2-Methylacetoacetyl-CoA. Propanoyl-CoA + Acetyl-CoA <=> CoA + 2-Methylacetoacetyl-CoA (R00927, EC 2.3.1.16). Catalysed by acetyl-CoA acyltransferase: EAO27_01785, EAO27_16330.
  Propanoyl-CoA <=> Enzyme N6-(S-propyldihydrolipoyl)lysine. Propanoyl-CoA + Enzyme N6-(dihydrolipoyl)lysine <=> CoA + Enzyme N6-(S-propyldihydrolipoyl)lysine (R10998, EC 2.3.1.168). Catalysed by 2-oxoisovalerate dehydrogenase E2 component (dihydrolipoyl transacylase): EAO27_07665.
  2,5-Dichloro-4-oxohex-2-enedioate <=> 2,5-Dichloro-carboxymethylenebut-2-en-4-olide. 2,5-Dichloro-carboxymethylenebut-2-en-4-olide + H2O <=> 2,5-Dichloro-4-oxohex-2-enedioate (R06835, EC 3.1.1.45). Catalysed by carboxymethylenebutenolidase: EAO27_07310, EAO27_15820, EAO27_17975.
  L-Glutamate <=> L-Glutamine. L-Glutamine + H2O <=> L-Glutamate + Ammonia (R00256, EC 3.5.1.2, 6.3.5.5). Catalysed by glutaminase: EAO27_17465; carbamoyl-phosphate synthase large subunit: EAO27_02540; carbamoyl-phosphate synthase small subunit: EAO27_02525; phosphoribosylformylglycinamidine synthase subunit PurQ / glutaminase: purQ.
  L-Glutamate <=> D-Glutamate (R00260, EC 5.1.1.3). Catalysed by glutamate racemase: EAO27_05675.
  2-Oxoglutarate <=> L-Glutamate. 2 L-Glutamate + NADP+ <=> L-Glutamine + 2-Oxoglutarate + NADPH + H+ (R00114, EC 1.4.1.13). Catalysed by glutamate synthase (NADPH) large chain: EAO27_12985; glutamate synthase (NADPH) small chain: EAO27_12975.
  L-Glutamate <=> (S)-1-Pyrroline-5-carboxylate. (S)-1-Pyrroline-5-carboxylate + NAD+ + 2 H2O <=> L-Glutamate + NADH + H+ (R00707, EC 1.2.1.88). Catalysed by RHH-type transcriptional regulator, proline utilization regulon repressor / proline dehydrogenase / delta 1-pyrroline-5-carboxylate dehydrogenase: putA.
  2-Oxoglutarate <=> L-Glutamate. L-Glutamate + NAD+ + H2O <=> 2-Oxoglutarate + Ammonia + NADH + H+ (R00243, EC 1.4.1.2). Catalysed by glutamate dehydrogenase: EAO27_16810.
  (4R)-4-Hydroxy-2-oxoglutarate <=> L-erythro-4-Hydroxyglutamate. L-erythro-4-Hydroxyglutamate + 2-Oxoglutarate <=> (4R)-4-Hydroxy-2-oxoglutarate + L-Glutamate (R05052, EC 2.6.1.1). Catalysed by aspartate aminotransferase: EAO27_01145, EAO27_13855.
  L-erythro-4-Hydroxyglutamate <=> L-1-Pyrroline-3-hydroxy-5-carboxylate. L-1-Pyrroline-3-hydroxy-5-carboxylate + NAD+ + 2 H2O <=> L-erythro-4-Hydroxyglutamate + NADH + H+ (R04444, EC 1.2.1.88). Catalysed by RHH-type transcriptional regulator, proline utilization regulon repressor / proline dehydrogenase / delta 1-pyrroline-5-carboxylate dehydrogenase: putA.
  L-erythro-4-Hydroxyglutamate <=> L-1-Pyrroline-3-hydroxy-5-carboxylate. L-1-Pyrroline-3-hydroxy-5-carboxylate + NADP+ + 2 H2O <=> L-erythro-4-Hydroxyglutamate + NADPH + H+ (R04445, EC 1.2.1.88). Catalysed by RHH-type transcriptional regulator, proline utilization regulon repressor / proline dehydrogenase / delta 1-pyrroline-5-carboxylate dehydrogenase: putA.
  L-erythro-4-Hydroxyglutamate <=> L-4-Hydroxyglutamate semialdehyde. L-erythro-4-Hydroxyglutamate + NADH + H+ <=> L-4-Hydroxyglutamate semialdehyde + NAD+ + H2O (R05051, EC 1.2.1.88). Catalysed by RHH-type transcriptional regulator, proline utilization regulon repressor / proline dehydrogenase / delta 1-pyrroline-5-carboxylate dehydrogenase: putA.
  Glyoxylate <=> Glycolate. Glycolate + Acceptor <=> Glyoxylate + Reduced acceptor (R00476, EC 1.1.99.14). Catalysed by glycolate dehydrogenase FAD-linked subunit: EAO27_14095; glycolate dehydrogenase FAD-binding subunit: EAO27_14090; glycolate dehydrogenase iron-sulfur subunit: EAO27_14085.
  Glycine <=> L-Threonine. L-Threonine <=> Glycine + Acetaldehyde (R00751, EC 4.1.2.48). Catalysed by threonine aldolase: EAO27_12230.
  L-Aspartate <=> D-Aspartate (R00491, EC 5.1.1.13). Catalysed by aspartate racemase: EAO27_06905.
  Pyruvate <=> (S)-Lactate. (S)-Lactate + 2 Ferricytochrome c <=> Pyruvate + 2 Ferrocytochrome c + 2 H+ (R00196, EC 1.1.2.3). Catalysed by L-lactate dehydrogenase (cytochrome): EAO27_00355, EAO27_13760.
  Acetate <=> Acetyl adenylate. ATP + Acetate <=> Diphosphate + Acetyl adenylate (R00316, EC 6.2.1.1). Catalysed by acetyl-CoA synthetase: acs.
  Acetyl adenylate <=> Acetyl-CoA. Acetyl adenylate + CoA <=> AMP + Acetyl-CoA (R00236, EC 6.2.1.1). Catalysed by acetyl-CoA synthetase: acs.
  Acetaldehyde <=> Acetate. Acetaldehyde + NAD+ + H2O <=> Acetate + NADH + H+ (R00710, EC 1.2.1.3). Catalysed by aldehyde dehydrogenase (NAD+): EAO27_09260, EAO27_09425, EAO27_13075, EAO27_15325.
  alpha-D-Ribose 1,2-cyclic phosphate 5-phosphate <=> D-Ribose 1,5-bisphosphate. alpha-D-Ribose 1,2-cyclic phosphate 5-phosphate + H2O <=> D-Ribose 1,5-bisphosphate (R10205, EC 3.1.4.55). Catalysed by phosphoribosyl 1,2-cyclic phosphate phosphodiesterase: EAO27_08315.
  Pyruvate <=> L-Cysteine. L-Cysteine + H2O <=> Hydrogen sulfide + Pyruvate + Ammonia (R00782, EC 4.4.1.13). Catalysed by cysteine-S-conjugate beta-lyase: metC.
  L-Cystine <=> Thiocysteine. L-Cystine + H2O <=> Pyruvate + Ammonia + Thiocysteine (R02408, EC 4.4.1.13). Catalysed by cysteine-S-conjugate beta-lyase: metC.
  L-Cysteate <=> 3-Sulfopyruvate. L-Cysteate + 2-Oxoglutarate <=> 3-Sulfopyruvate + L-Glutamate (R02433, EC 2.6.1.1). Catalysed by aspartate aminotransferase: EAO27_01145, EAO27_13855.
  D-Alanine <=> D-Alanyl-D-alanine. ATP + 2 D-Alanine <=> ADP + Orthophosphate + D-Alanyl-D-alanine (R01150, EC 6.3.2.4). Catalysed by D-alanine-D-alanine ligase: EAO27_03880.
  Pyruvate <=> Mercaptopyruvate. Mercaptopyruvate + Thioredoxin <=> Hydrogen sulfide + Pyruvate + Thioredoxin disulfide (R03105, EC 2.8.1.2). Catalysed by thiosulfate/3-mercaptopyruvate sulfurtransferase: EAO27_16605.
  3-Sulfinylpyruvate <=> 3-Sulfino-L-alanine. 3-Sulfino-L-alanine + 2-Oxoglutarate <=> 3-Sulfinylpyruvate + L-Glutamate (R02619, EC 2.6.1.1). Catalysed by aspartate aminotransferase: EAO27_01145, EAO27_13855.
  L-Cysteine + [Enzyme]-cysteine <=> [Enzyme]-S-sulfanylcysteine. [Enzyme]-cysteine + L-Cysteine <=> [Enzyme]-S-sulfanylcysteine + L-Alanine (R07460, EC 2.8.1.7). Catalysed by cysteine desulfurase: EAO27_06335.
  Mercaptopyruvate <=> L-Cysteine. L-Cysteine + 2-Oxoglutarate <=> Mercaptopyruvate + Glutamate (R00896, EC 2.6.1.1). Catalysed by aspartate aminotransferase: EAO27_01145, EAO27_13855.
  Phosphoenolpyruvate <=> Pyruvate. Nucleoside triphosphate + Pyruvate <=> NDP + Phosphoenolpyruvate (R02320, EC 2.7.1.40). Catalysed by pyruvate kinase: pyk.
  Oxaloacetate <=> L-Aspartate. L-Aspartate + H2O + Oxygen <=> Oxaloacetate + Ammonia + Hydrogen peroxide (R00357, EC 1.4.3.16). Catalysed by L-aspartate oxidase: EAO27_16205.
  Glyoxylate <=> Glycolate. Glycolate + NAD+ <=> Glyoxylate + NADH + H+ (R00717, EC 1.1.1.26). Catalysed by glyoxylate reductase: EAO27_05865.
  2-Oxoglutarate <=> Succinyl-CoA. 2-Oxoglutarate + CoA + NAD+ <=> Succinyl-CoA + CO2 + NADH + H+ (R08549, EC 1.2.1.105). Catalysed by 2-oxoglutarate dehydrogenase E1 component: EAO27_02265; dihydrolipoyl dehydrogenase: lpdA; 2-oxoglutarate dehydrogenase E2 component (dihydrolipoamide succinyltransferase): odhB.
  D-Glutamate <=> D-Glutamine. D-Glutamine + H2O <=> D-Glutamate + Ammonia (R01579, EC 3.5.1.2). Catalysed by glutaminase: EAO27_17465; phosphoribosylformylglycinamidine synthase subunit PurQ / glutaminase: purQ.

Name of this pathway: Metabolic pathways - Sphingopyxis sp. YF1
KEGG pathway spyf01100
